One subsystem of GCF_000008545.1_ASM854v1 (knightmare0227/DuoMet), a genome-scale metabolic model of an organism or community that the file does not name: 5 reactions and 3 genes.
The model file names no subsystems; reactions are grouped by the subsystem or pathway that their identifiers have in BiGG, VMH, KEGG or MetaCyc, so a group may be only a fragment of its pathway.

1. A6PAG
   ATP + D-Galactose => ADP + D-Galactose 6-phosphate + H+  (cytosol)
   Genes: NP_227848.1

2. A6PAG2
   ATP + Beta D-Galactose => ADP + D-Galactose 6-phosphate + H+  (cytosol)
   Genes: NP_227848.1

3. D Fructose 1 phosphate D glyceraldehyde 3 phosphate lyase, EC 4.1.2.13
   D-Fructose 1-phosphate <=> Dihydroxyacetone phosphate + D-Glyceraldehyde  (cytosol)
   Genes: NP_228086.1

4. Mannose 1 phosphate guanylyltransferase, EC 2.7.7.13
   GTP + H+ + D-Mannose 1-phosphate => GDP-D-mannose + Diphosphate  (cytosol)
   Genes: NP_228839.1

5. D sorbitol dehydrogenase  D fructose producing, EC 1.1.1.14, 1.1.1.15
   Nicotinamide adenine dinucleotide + D-Sorbitol => D-Fructose + H+ + Nicotinamide adenine dinucleotide - reduced  (cytosol)

Subsystem: Fructose and mannose metabolism